A KEGG organism pathway
Organism: Vibrio rotiferianus (Prokaryotes > Bacteria > other Gammaproteobacteria > Vibrio) (part 3 of 9)
Genes are placed on KEGG's reference pathway by orthology. The organism may not use every step.

## Reaction sequence 16
Step 3: 2-C-Methyl-D-erythritol 4-phosphate <=> 4-(Cytidine 5'-diphospho)-2-C-methyl-D-erythritol. 2-C-Methyl-D-erythritol 4-phosphate + CTP <=> 4-(Cytidine 5'-diphospho)-2-C-methyl-D-erythritol + Diphosphate (R05633, EC 2.7.7.60). Catalysed by 2-C-methyl-D-erythritol 4-phosphate cytidylyltransferase: BSZ04_10670.
Step 4: 4-(Cytidine 5'-diphospho)-2-C-methyl-D-erythritol <=> 2-Phospho-4-(cytidine 5'-diphospho)-2-C-methyl-D-erythritol. 4-(Cytidine 5'-diphospho)-2-C-methyl-D-erythritol + ATP <=> 2-Phospho-4-(cytidine 5'-diphospho)-2-C-methyl-D-erythritol + ADP (R05634, EC 2.7.1.148). Catalysed by 4-diphosphocytidyl-2-C-methyl-D-erythritol kinase: BSZ04_19720.
Step 5: 2-Phospho-4-(cytidine 5'-diphospho)-2-C-methyl-D-erythritol <=> 2-C-Methyl-D-erythritol 2,4-cyclodiphosphate. 2-Phospho-4-(cytidine 5'-diphospho)-2-C-methyl-D-erythritol <=> 2-C-Methyl-D-erythritol 2,4-cyclodiphosphate + CMP (R05637, EC 4.6.1.12). Catalysed by 2-C-methyl-D-erythritol 2,4-cyclodiphosphate synthase: BSZ04_10675.
Step 6: 2-C-Methyl-D-erythritol 2,4-cyclodiphosphate <=> 1-Hydroxy-2-methyl-2-butenyl 4-diphosphate. 2-C-Methyl-D-erythritol 2,4-cyclodiphosphate + 2 Reduced ferredoxin <=> 1-Hydroxy-2-methyl-2-butenyl 4-diphosphate + H2O + 2 Oxidized ferredoxin (R08689, EC 1.17.7.1). Catalysed by (E)-4-hydroxy-3-methylbut-2-enyl-diphosphate synthase: BSZ04_20420. Alternatively: 1-Hydroxy-2-methyl-2-butenyl 4-diphosphate + H2O + Oxidized flavodoxin <=> 2-C-Methyl-D-erythritol 2,4-cyclodiphosphate + Reduced flavodoxin (R10859, EC 1.17.7.3). Catalysed by (E)-4-hydroxy-3-methylbut-2-enyl-diphosphate synthase: BSZ04_20420.
Step 7: 1-Hydroxy-2-methyl-2-butenyl 4-diphosphate <=> Isopentenyl diphosphate. 1-Hydroxy-2-methyl-2-butenyl 4-diphosphate + 2 Reduced ferredoxin + 2 H+ <=> Isopentenyl diphosphate + 2 Oxidized ferredoxin + H2O (R05884, EC 1.17.7.4). Catalysed by 4-hydroxy-3-methylbut-2-en-1-yl diphosphate reductase: BSZ04_20820.
Step 8: Isopentenyl diphosphate <=> Dimethylallyl diphosphate (R01123, EC 5.3.3.2). Catalysed by isopentenyl-diphosphate Delta-isomerase: BSZ04_02805.

## Reaction sequence 17 (genes listed for only part of it)
Step 1: Sulfur-carrier protein <=> Adenylyl-[sulfur-carrier protein]. Sulfur-carrier protein + ATP <=> Adenylyl-[sulfur-carrier protein] + Diphosphate (R07459, EC 2.7.7.73). Catalysed by sulfur carrier protein ThiS adenylyltransferase: BSZ04_23660.
Step 2: Adenylyl-[sulfur-carrier protein] <=> Thiocarboxy-[sulfur-carrier protein]. [Enzyme]-S-sulfanylcysteine + Adenylyl-[sulfur-carrier protein] + Reduced acceptor <=> AMP + Thiocarboxy-[sulfur-carrier protein] + [Enzyme]-cysteine + Acceptor (R07461, EC 2.8.1.4). Catalysed by tRNA uracil 4-sulfurtransferase: BSZ04_20055.
Step 3: New starting compound: L-Tyrosine <=> Iminoglycine. L-Tyrosine + S-Adenosyl-L-methionine + Reduced acceptor <=> Iminoglycine + 4-Cresol + 5'-Deoxyadenosine + L-Methionine + Acceptor (R10246, EC 4.1.99.19). Catalysed by 2-iminoacetate synthase: BSZ04_23675.
Step 4: 1-Deoxy-D-xylulose 5-phosphate + Iminoglycine + Thiocarboxy-[sulfur-carrier protein] <=> 2-[(2R,5Z)-2-Carboxy-4-methylthiazol-5(2H)-ylidene]ethyl phosphate. 1-Deoxy-D-xylulose 5-phosphate + Iminoglycine + Thiocarboxy-[sulfur-carrier protein] <=> 2-[(2R,5Z)-2-Carboxy-4-methylthiazol-5(2H)-ylidene]ethyl phosphate + Sulfur-carrier protein + 2 H2O (R10247, EC 2.8.1.10). Catalysed by thiazole synthase: BSZ04_23670.
Step 5: 2-[(2R,5Z)-2-Carboxy-4-methylthiazol-5(2H)-ylidene]ethyl phosphate <=> 2-(2-Carboxy-4-methylthiazol-5-yl)ethyl phosphate. Reaction R09977. No gene is listed for this step.
Step 6: New starting compound: Aminoimidazole ribotide <=> 4-Amino-2-methyl-5-(phosphooxymethyl)pyrimidine. Aminoimidazole ribotide + S-Adenosyl-L-methionine <=> 4-Amino-2-methyl-5-(phosphooxymethyl)pyrimidine + 5'-Deoxyadenosine + L-Methionine + Formate + CO (R03472, EC 4.1.99.17). Catalysed by phosphomethylpyrimidine synthase: BSZ04_23650.
Step 7: 4-Amino-2-methyl-5-(phosphooxymethyl)pyrimidine <=> 4-Amino-5-hydroxymethyl-2-methylpyrimidine diphosphate. ATP + 4-Amino-2-methyl-5-(phosphooxymethyl)pyrimidine <=> ADP + 4-Amino-5-hydroxymethyl-2-methylpyrimidine diphosphate (R04509, EC 2.7.4.7). Catalysed by hydroxymethylpyrimidine/phosphomethylpyrimidine kinase: BSZ04_05030.
Step 8: 4-Amino-5-hydroxymethyl-2-methylpyrimidine diphosphate + 2-(2-Carboxy-4-methylthiazol-5-yl)ethyl phosphate <=> Thiamin monophosphate. 4-Amino-5-hydroxymethyl-2-methylpyrimidine diphosphate + 2-(2-Carboxy-4-methylthiazol-5-yl)ethyl phosphate <=> Thiamin monophosphate + Diphosphate + CO2 (R10712, EC 2.5.1.3). Catalysed by thiamine-phosphate pyrophosphorylase: BSZ04_05000, thiE (BSZ04_23655).
Step 9: Thiamin monophosphate <=> Thiamin diphosphate. ATP + Thiamin monophosphate <=> ADP + Thiamin diphosphate (R00617, EC 2.7.4.16). Catalysed by thiamine-monophosphate kinase: BSZ04_20090.

## Reaction sequence 18
Step 1: ADP <=> dADP. dADP + Thioredoxin disulfide + H2O <=> Thioredoxin + ADP (R02017, EC 1.17.4.1). Catalysed by ribonucleoside-diphosphate reductase alpha chain: BSZ04_03245, BSZ04_17170; ribonucleoside-diphosphate reductase beta chain: BSZ04_03240, BSZ04_17175.
Step 2: dADP <=> dATP. ATP + dADP <=> ADP + dATP (R01137, EC 2.7.4.6). Catalysed by nucleoside-diphosphate kinase: BSZ04_20435.
Step 3: New starting compound: GDP <=> dGDP. dGDP + Thioredoxin disulfide + H2O <=> GDP + Thioredoxin (R02019, EC 1.17.4.1). Catalysed by ribonucleoside-diphosphate reductase alpha chain: BSZ04_03245, BSZ04_17170; ribonucleoside-diphosphate reductase beta chain: BSZ04_03240, BSZ04_17175.
Step 4: dGDP <=> dGTP. ATP + dGDP <=> ADP + dGTP (R01857, EC 2.7.4.6). Catalysed by nucleoside-diphosphate kinase: BSZ04_20435.
Step 5: New starting compound: CDP <=> dCDP. dCDP + Thioredoxin disulfide + H2O <=> Thioredoxin + CDP (R02024, EC 1.17.4.1). Catalysed by ribonucleoside-diphosphate reductase alpha chain: BSZ04_03245, BSZ04_17170; ribonucleoside-diphosphate reductase beta chain: BSZ04_03240, BSZ04_17175.
Step 6: dCDP <=> dCTP. ATP + dCDP <=> ADP + dCTP (R02326, EC 2.7.4.6). Catalysed by nucleoside-diphosphate kinase: BSZ04_20435.
Step 7: New starting compound: UDP <=> dUDP. dUDP + Thioredoxin disulfide + H2O <=> Thioredoxin + UDP (R02018, EC 1.17.4.1). Catalysed by ribonucleoside-diphosphate reductase alpha chain: BSZ04_03245, BSZ04_17170; ribonucleoside-diphosphate reductase beta chain: BSZ04_03240, BSZ04_17175.
Step 8: dUDP <=> dUTP. ATP + dUDP <=> ADP + dUTP (R02331, EC 2.7.4.6). Catalysed by nucleoside-diphosphate kinase: BSZ04_20435.

## Reaction sequence 19
Step 1: Oxaloacetate <=> Phosphoenolpyruvate. ATP + Oxaloacetate <=> ADP + Phosphoenolpyruvate + CO2 (R00341, EC 4.1.1.49). Catalysed by phosphoenolpyruvate carboxykinase (ATP): BSZ04_22700.
Step 2: Phosphoenolpyruvate <=> 2-Phospho-D-glycerate. 2-Phospho-D-glycerate <=> Phosphoenolpyruvate + H2O (R00658, EC 4.2.1.11). Catalysed by enolase 1/2/3: BSZ04_10660.
Step 3: 2-Phospho-D-glycerate <=> 3-Phospho-D-glycerate (R01518, EC 5.4.2.11, 5.4.2.12). Catalysed by 2,3-bisphosphoglycerate-dependent phosphoglycerate mutase: BSZ04_04655; 2,3-bisphosphoglycerate-independent phosphoglycerate mutase: BSZ04_09180.
Step 4: 3-Phospho-D-glycerate <=> 3-Phospho-D-glyceroyl phosphate. ATP + 3-Phospho-D-glycerate <=> ADP + 3-Phospho-D-glyceroyl phosphate (R01512, EC 2.7.2.3). Catalysed by phosphoglycerate kinase: BSZ04_10470.
Step 5: 3-Phospho-D-glyceroyl phosphate <=> D-Glyceraldehyde 3-phosphate. D-Glyceraldehyde 3-phosphate + Orthophosphate + NAD+ <=> 3-Phospho-D-glyceroyl phosphate + NADH + H+ (R01061, EC 1.2.1.12). Catalysed by glyceraldehyde 3-phosphate dehydrogenase (phosphorylating): BSZ04_01815, BSZ04_12745.
Step 6: D-Glyceraldehyde 3-phosphate <=> Glycerone phosphate (R01015, EC 5.3.1.1). Catalysed by triosephosphate isomerase (TIM): BSZ04_22055.
Step 7: Glycerone phosphate + D-Glyceraldehyde 3-phosphate <=> D-Fructose 1,6-bisphosphate. D-Fructose 1,6-bisphosphate <=> Glycerone phosphate + D-Glyceraldehyde 3-phosphate (R01068, EC 4.1.2.13). Catalysed by fructose-bisphosphate aldolase, class II: BSZ04_10475.
Step 8: D-Fructose 1,6-bisphosphate <=> D-Fructose 6-phosphate. D-Fructose 1,6-bisphosphate + H2O <=> D-Fructose 6-phosphate + Orthophosphate (R00762, EC 3.1.3.11). Catalysed by fructose-1,6-bisphosphatase II: BSZ04_22025; fructose-1,6-bisphosphatase I: BSZ04_21700.

## Reaction sequence 20
Step 1: Chorismate <=> 4-Hydroxybenzoate. Reaction R01302 (BSZ04_24035), as in step 1 of reaction sequence 15.
Step 2: 4-Hydroxybenzoate + all-trans-Polyprenyl diphosphate <=> 4-Hydroxy-3-polyprenylbenzoate. Reaction R05000 (BSZ04_24040), as in step 2 of reaction sequence 15.
Step 3: 4-Hydroxy-3-polyprenylbenzoate <=> 2-Polyprenylphenol. Reaction R04985 (BSZ04_23785, BSZ04_21690), as in step 3 of reaction sequence 15.
Step 4: 2-Polyprenylphenol <=> 2-Polyprenyl-6-hydroxyphenol. 2-Polyprenylphenol + Prephenate + Acceptor <=> 2-Polyprenyl-6-hydroxyphenol + Phenylpyruvate + CO2 + Reduced acceptor (R13439, EC 1.97.1.15). Catalysed by 2-(all-trans-polyprenyl)phenol 6-hydroxylase (prephenate) UbiU: BSZ04_11270; 2-(all-trans-polyprenyl)phenol 6-hydroxylase (prephenate) UbiV: BSZ04_11265.
Step 5: 2-Polyprenyl-6-hydroxyphenol <=> 2-Polyprenyl-6-methoxyphenol. Reaction R08769 (BSZ04_17160), as in step 5 of reaction sequence 15.
Step 6: 2-Polyprenyl-6-methoxyphenol <=> 2-Methoxy-6-all-trans-polyprenyl-1,4-benzoquinol. 2-Polyprenyl-6-methoxyphenol + Prephenate + Acceptor <=> 2-Methoxy-6-all-trans-polyprenyl-1,4-benzoquinol + Phenylpyruvate + CO2 + Reduced acceptor (R13440, EC 1.97.1.15). Catalysed by 2-(all-trans-polyprenyl)phenol 6-hydroxylase (prephenate) UbiU: BSZ04_11270; 2-(all-trans-polyprenyl)phenol 6-hydroxylase (prephenate) UbiV: BSZ04_11265.
Step 7: 2-Methoxy-6-all-trans-polyprenyl-1,4-benzoquinol <=> 5-Methoxy-2-methyl-3-(all-trans-polyprenyl)benzene-1,4-diol. Reaction R09737 (BSZ04_22855), as in step 7 of reaction sequence 15.
Step 8: 5-Methoxy-2-methyl-3-(all-trans-polyprenyl)benzene-1,4-diol <=> 3-Demethylubiquinol. 5-Methoxy-2-methyl-3-(all-trans-polyprenyl)benzene-1,4-diol + Prephenate + Acceptor <=> 3-Demethylubiquinol + Phenylpyruvate + CO2 + Reduced acceptor (R13441, EC 1.97.1.15). Catalysed by 2-(all-trans-polyprenyl)phenol 6-hydroxylase (prephenate) UbiU: BSZ04_11270; 2-(all-trans-polyprenyl)phenol 6-hydroxylase (prephenate) UbiV: BSZ04_11265.
Step 9: 3-Demethylubiquinol <=> Ubiquinol. Reaction R12657 (BSZ04_17160), as in step 9 of reaction sequence 15.

## Reaction sequence 21
Step 1: GTP <=> Formamidopyrimidine nucleoside triphosphate. Reaction R00428 (BSZ04_07200), as in step 1 of reaction sequence 3.
Step 2: Formamidopyrimidine nucleoside triphosphate <=> 2,5-Diaminopyrimidine nucleoside triphosphate. Reaction R05046 (BSZ04_07200), as in step 2 of reaction sequence 3.
Step 3: 2,5-Diaminopyrimidine nucleoside triphosphate <=> 2,5-Diamino-6-(5'-triphosphoryl-3',4'-trihydroxy-2'-oxopentyl)-amino-4-oxopyrimidine. Reaction R05048 (BSZ04_07200), as in step 3 of reaction sequence 3.
Step 4: 2,5-Diamino-6-(5'-triphosphoryl-3',4'-trihydroxy-2'-oxopentyl)-amino-4-oxopyrimidine <=> 7,8-Dihydroneopterin 3'-triphosphate. Reaction R04639 (BSZ04_07200), as in step 4 of reaction sequence 3.
Step 5: 7,8-Dihydroneopterin 3'-triphosphate <=> 6-Carboxy-5,6,7,8-tetrahydropterin. 7,8-Dihydroneopterin 3'-triphosphate + H2O <=> 6-Carboxy-5,6,7,8-tetrahydropterin + Acetaldehyde + Triphosphate (R09959, EC 4.1.2.50). Catalysed by 6-pyruvoyltetrahydropterin/6-carboxytetrahydropterin synthase: BSZ04_16955.
Step 6: 6-Carboxy-5,6,7,8-tetrahydropterin <=> 7-Carboxy-7-carbaguanine. 6-Carboxy-5,6,7,8-tetrahydropterin <=> 7-Carboxy-7-carbaguanine + Ammonia (R10002, EC 4.3.99.3). Catalysed by 7-carboxy-7-deazaguanine synthase: BSZ04_16085.
Step 7: 7-Carboxy-7-carbaguanine <=> 7-Cyano-7-carbaguanine. 2 ATP + Ammonia + 7-Carboxy-7-carbaguanine <=> 2 AMP + 2 Diphosphate + 7-Cyano-7-carbaguanine (R09978, EC 6.3.4.20). Catalysed by 7-cyano-7-deazaguanine synthase: BSZ04_16080.
Step 8: 7-Cyano-7-carbaguanine <=> 7-Aminomethyl-7-carbaguanine. 7-Aminomethyl-7-carbaguanine + 2 NADP+ <=> 7-Cyano-7-carbaguanine + 2 NADPH + 2 H+ (R07605, EC 1.7.1.13). Catalysed by 7-cyano-7-deazaguanine reductase: BSZ04_20010.

## Reaction sequence 22
Step 1: Oxaloacetate + Propanoyl-CoA <=> 2-Methylcitrate. 2-Methylcitrate + CoA <=> Propanoyl-CoA + Oxaloacetate + H2O (R00931, EC 2.3.3.5). Catalysed by 2-methylcitrate synthase: BSZ04_16120.
Step 2: 2-Methylcitrate <=> 2-Methyl-trans-aconitate. 2-Methylcitrate <=> 2-Methyl-trans-aconitate + H2O (R11263, EC 4.2.1.117). Catalysed by 2-methylcitrate dehydratase (2-methyl-trans-aconitate forming): BSZ04_16115.
Step 3: 2-Methyl-trans-aconitate <=> (Z)-But-2-ene-1,2,3-tricarboxylate (R11264, EC 5.3.3.-). Catalysed by 2-methylaconitate isomerase: BSZ04_16110.
Step 4: (Z)-But-2-ene-1,2,3-tricarboxylate <=> (2S,3R)-3-Hydroxybutane-1,2,3-tricarboxylate. (2S,3R)-3-Hydroxybutane-1,2,3-tricarboxylate <=> (Z)-But-2-ene-1,2,3-tricarboxylate + H2O (R04425, EC 4.2.1.99). Catalysed by aconitate hydratase 2 / 2-methylisocitrate dehydratase: BSZ04_11020.
Step 5: (2S,3R)-3-Hydroxybutane-1,2,3-tricarboxylate <=> Succinate. (2S,3R)-3-Hydroxybutane-1,2,3-tricarboxylate <=> Pyruvate + Succinate (R00409, EC 4.1.3.30). Catalysed by isocitrate/methylisocitrate lyase: BSZ04_20545; methylisocitrate lyase: BSZ04_16125.
Step 6: Succinate <=> Fumarate. Reaction R02164 (BSZ04_19170, BSZ04_19165, BSZ04_19180, BSZ04_19175, BSZ04_09135, BSZ04_09130, BSZ04_09125, BSZ04_09120), as in step 8 of reaction sequence 6.
Step 7: Fumarate <=> (S)-Malate. Reaction R01082 (BSZ04_14620, aspA, BSZ04_02165), as in step 9 of reaction sequence 6.
Step 8: (S)-Malate <=> Oxaloacetate. Reaction R00342 (BSZ04_21650), as in step 10 of reaction sequence 6.

## Reaction sequence 23
Step 1: Phosphoenolpyruvate + D-Erythrose 4-phosphate <=> 2-Dehydro-3-deoxy-D-arabino-heptonate 7-phosphate. Phosphoenolpyruvate + D-Erythrose 4-phosphate + H2O <=> 2-Dehydro-3-deoxy-D-arabino-heptonate 7-phosphate + Orthophosphate (R01826, EC 2.5.1.54). Catalysed by 3-deoxy-7-phosphoheptulonate synthase: BSZ04_07125, BSZ04_15975, BSZ04_20775.
Step 2: 2-Dehydro-3-deoxy-D-arabino-heptonate 7-phosphate <=> 3-Dehydroquinate. 2-Dehydro-3-deoxy-D-arabino-heptonate 7-phosphate <=> 3-Dehydroquinate + Orthophosphate (R03083, EC 4.2.3.4). Catalysed by 3-dehydroquinate synthase: BSZ04_09635.
Step 3: 3-Dehydroquinate <=> 3-Dehydroshikimate. 3-Dehydroquinate <=> 3-Dehydroshikimate + H2O (R03084, EC 4.2.1.10). Catalysed by 3-dehydroquinate dehydratase II: BSZ04_08960.
Step 4: 3-Dehydroshikimate <=> Shikimate. Shikimate + NADP+ <=> 3-Dehydroshikimate + NADPH + H+ (R02413, EC 1.1.1.25). Catalysed by shikimate dehydrogenase: BSZ04_23590.
Step 5: Shikimate <=> Shikimate 3-phosphate. ATP + Shikimate <=> ADP + Shikimate 3-phosphate (R02412, EC 2.7.1.71). Catalysed by shikimate kinase: BSZ04_09630.
Step 6: Shikimate 3-phosphate <=> 5-O-(1-Carboxyvinyl)-3-phosphoshikimate. Phosphoenolpyruvate + Shikimate 3-phosphate <=> Orthophosphate + 5-O-(1-Carboxyvinyl)-3-phosphoshikimate (R03460, EC 2.5.1.19). Catalysed by 3-phosphoshikimate 1-carboxyvinyltransferase: BSZ04_18105.
Step 7: 5-O-(1-Carboxyvinyl)-3-phosphoshikimate <=> Chorismate. 5-O-(1-Carboxyvinyl)-3-phosphoshikimate <=> Chorismate + Orthophosphate (R01714, EC 4.2.3.5). Catalysed by chorismate synthase: BSZ04_12510.

## Reaction sequence 24
Step 1: D-Erythrose 4-phosphate <=> 4-Phospho-D-erythronate. D-Erythrose 4-phosphate + NAD+ + H2O <=> 4-Phospho-D-erythronate + NADH + H+ (R01825, EC 1.2.1.72). Catalysed by D-erythrose 4-phosphate dehydrogenase: BSZ04_10465.
Step 2: 4-Phospho-D-erythronate <=> 2-Oxo-3-hydroxy-4-phosphobutanoate. 4-Phospho-D-erythronate + NAD+ <=> 2-Oxo-3-hydroxy-4-phosphobutanoate + NADH + H+ (R04210, EC 1.1.1.290). Catalysed by erythronate-4-phosphate dehydrogenase: BSZ04_12555.
Step 3: 2-Oxo-3-hydroxy-4-phosphobutanoate <=> O-Phospho-4-hydroxy-L-threonine. O-Phospho-4-hydroxy-L-threonine + 2-Oxoglutarate <=> 2-Oxo-3-hydroxy-4-phosphobutanoate + L-Glutamate (R05085, EC 2.6.1.52). Catalysed by phosphoserine aminotransferase: BSZ04_14055.
Step 4: O-Phospho-4-hydroxy-L-threonine <=> 2-Amino-3-oxo-4-phosphonooxybutyrate. O-Phospho-4-hydroxy-L-threonine + NAD+ <=> 2-Amino-3-oxo-4-phosphonooxybutyrate + NADH + H+ (R05681, EC 1.1.1.262). Catalysed by 4-hydroxythreonine-4-phosphate dehydrogenase: BSZ04_21590.
Step 5: 2-Amino-3-oxo-4-phosphonooxybutyrate <=> 3-Amino-2-oxopropyl phosphate. 2-Amino-3-oxo-4-phosphonooxybutyrate <=> 3-Amino-2-oxopropyl phosphate + CO2 (R07406, EC 1.1.1.262). Catalysed by 4-hydroxythreonine-4-phosphate dehydrogenase: BSZ04_21590.
Step 6: 3-Amino-2-oxopropyl phosphate <=> Pyridoxine phosphate. 3-Amino-2-oxopropyl phosphate + 1-Deoxy-D-xylulose 5-phosphate <=> Pyridoxine phosphate + Orthophosphate + 2 H2O (R05838, EC 2.6.99.2). Catalysed by pyridoxine 5-phosphate synthase: BSZ04_10620.
Step 7: Pyridoxine phosphate <=> Pyridoxal phosphate. Pyridoxine phosphate + Oxygen <=> Hydrogen peroxide + Pyridoxal phosphate (R00278, EC 1.4.3.5). Catalysed by pyridoxamine 5'-phosphate oxidase: BSZ04_03945.

## Reaction sequence 25
Step 1: D-Fructose 6-phosphate <=> D-Glucosamine 6-phosphate. L-Glutamine + D-Fructose 6-phosphate <=> L-Glutamate + D-Glucosamine 6-phosphate (R00768, EC 2.6.1.16). Catalysed by glutamine---fructose-6-phosphate transaminase (isomerizing): BSZ04_21490.
Step 2: D-Glucosamine 6-phosphate <=> alpha-D-Glucosamine 1-phosphate. alpha-D-Glucosamine 1-phosphate <=> D-Glucosamine 6-phosphate (R02060, EC 5.4.2.10). Catalysed by phosphoglucosamine mutase: BSZ04_11190.
Step 3: alpha-D-Glucosamine 1-phosphate <=> N-Acetyl-alpha-D-glucosamine 1-phosphate. Acetyl-CoA + alpha-D-Glucosamine 1-phosphate <=> CoA + N-Acetyl-alpha-D-glucosamine 1-phosphate (R05332, EC 2.3.1.157). Catalysed by bifunctional UDP-N-acetylglucosamine pyrophosphorylase / glucosamine-1-phosphate N-acetyltransferase: BSZ04_23425.
Step 4: N-Acetyl-alpha-D-glucosamine 1-phosphate <=> UDP-N-acetyl-alpha-D-glucosamine. UTP + N-Acetyl-alpha-D-glucosamine 1-phosphate <=> Diphosphate + UDP-N-acetyl-alpha-D-glucosamine (R00416, EC 2.7.7.23). Catalysed by bifunctional UDP-N-acetylglucosamine pyrophosphorylase / glucosamine-1-phosphate N-acetyltransferase: BSZ04_23425.
Step 5: UDP-N-acetyl-alpha-D-glucosamine <=> UDP-N-acetyl-3-(1-carboxyvinyl)-D-glucosamine. Phosphoenolpyruvate + UDP-N-acetyl-alpha-D-glucosamine <=> UDP-N-acetyl-3-(1-carboxyvinyl)-D-glucosamine + Orthophosphate (R00660, EC 2.5.1.7). Catalysed by UDP-N-acetylglucosamine 1-carboxyvinyltransferase: BSZ04_10100.
Step 6: UDP-N-acetyl-3-(1-carboxyvinyl)-D-glucosamine <=> UDP-N-acetylmuramate. UDP-N-acetylmuramate + NAD+ <=> UDP-N-acetyl-3-(1-carboxyvinyl)-D-glucosamine + NADH + H+ (R03191, EC 1.3.1.98). Catalysed by UDP-N-acetylmuramate dehydrogenase: BSZ04_24200. Alternatively: UDP-N-acetylmuramate + NADP+ <=> UDP-N-acetyl-3-(1-carboxyvinyl)-D-glucosamine + NADPH + H+ (R03192, EC 1.3.1.98). Catalysed by UDP-N-acetylmuramate dehydrogenase: BSZ04_24200.

## Reaction sequence 26
Step 1: Chorismate <=> Anthranilate. Chorismate + Ammonia <=> Anthranilate + Pyruvate + H2O (R00985, EC 4.1.3.27). Catalysed by anthranilate synthase component I: BSZ04_17310; anthranilate synthase component II: BSZ04_17315. Alternatively: Chorismate + L-Glutamine <=> Anthranilate + Pyruvate + L-Glutamate (R00986, EC 4.1.3.27). Catalysed by anthranilate synthase component I: BSZ04_17310; anthranilate synthase component II: BSZ04_17315.
Step 2: Anthranilate <=> N-(5-Phospho-D-ribosyl)anthranilate. N-(5-Phospho-D-ribosyl)anthranilate + Diphosphate <=> Anthranilate + 5-Phospho-alpha-D-ribose 1-diphosphate (R01073, EC 2.4.2.18). Catalysed by anthranilate phosphoribosyltransferase: BSZ04_17320.
Step 3: N-(5-Phospho-D-ribosyl)anthranilate <=> 1-(2-Carboxyphenylamino)-1-deoxy-D-ribulose 5-phosphate (R03509, EC 5.3.1.24). Catalysed by indole-3-glycerol phosphate synthase / phosphoribosylanthranilate isomerase: BSZ04_17325.
Step 4: 1-(2-Carboxyphenylamino)-1-deoxy-D-ribulose 5-phosphate <=> Indoleglycerol phosphate. 1-(2-Carboxyphenylamino)-1-deoxy-D-ribulose 5-phosphate <=> Indoleglycerol phosphate + CO2 + H2O (R03508, EC 4.1.1.48). Catalysed by indole-3-glycerol phosphate synthase / phosphoribosylanthranilate isomerase: BSZ04_17325.
Step 5: Indoleglycerol phosphate <=> L-Tryptophan. L-Serine + Indoleglycerol phosphate <=> L-Tryptophan + D-Glyceraldehyde 3-phosphate + H2O (R02722, EC 4.2.1.20). Catalysed by tryptophan synthase alpha chain: BSZ04_17335; tryptophan synthase beta chain: BSZ04_17330.

## Reaction sequence 27
Step 1: L-Glutamine <=> Carbamoyl phosphate. 2 ATP + L-Glutamine + HCO3- + H2O <=> 2 ADP + Orthophosphate + L-Glutamate + Carbamoyl phosphate (R00575, EC 6.3.5.5). Catalysed by carbamoyl-phosphate synthase large subunit: BSZ04_21130; carbamoyl-phosphate synthase small subunit: BSZ04_21135.
Step 2: Carbamoyl phosphate <=> N-Carbamoyl-L-aspartate. Carbamoyl phosphate + L-Aspartate <=> Orthophosphate + N-Carbamoyl-L-aspartate (R01397, EC 2.1.3.2). Catalysed by aspartate carbamoyltransferase catalytic subunit: BSZ04_10120; aspartate carbamoyltransferase regulatory subunit: BSZ04_10115.
Step 3: N-Carbamoyl-L-aspartate <=> (S)-Dihydroorotate. (S)-Dihydroorotate + H2O <=> N-Carbamoyl-L-aspartate (R01993, EC 3.5.2.3). Catalysed by dihydroorotase: BSZ04_06435, BSZ04_06835.
Step 4: (S)-Dihydroorotate <=> Orotate. (S)-Dihydroorotate + Quinone <=> Orotate + Hydroquinone (R01868, EC 1.3.5.2). Catalysed by dihydroorotate dehydrogenase: BSZ04_15900.
Step 5: Orotate + 5-Phospho-alpha-D-ribose 1-diphosphate <=> Orotidine 5'-phosphate. Orotidine 5'-phosphate + Diphosphate <=> Orotate + 5-Phospho-alpha-D-ribose 1-diphosphate (R01870, EC 2.4.2.10). Catalysed by orotate phosphoribosyltransferase: BSZ04_22450.
Step 6: Orotidine 5'-phosphate <=> UMP. Orotidine 5'-phosphate <=> UMP + CO2 (R00965, EC 4.1.1.23). Catalysed by orotidine-5'-phosphate decarboxylase: BSZ04_13345.

## Reaction sequence 28
Step 1: Acetyl-CoA + Oxaloacetate <=> Citrate. Reaction R00351 (BSZ04_19185, BSZ04_16120), as in step 1 of reaction sequence 6.
Step 2: Citrate <=> cis-Aconitate. Reaction R01325 (BSZ04_11020), as in step 2 of reaction sequence 6.
Step 3: cis-Aconitate <=> Isocitrate. Reaction R01900 (BSZ04_11020), as in step 2 of reaction sequence 6.
Step 4: Isocitrate <=> Glyoxylate. Isocitrate <=> Succinate + Glyoxylate (R00479, EC 4.1.3.1). Catalysed by isocitrate/methylisocitrate lyase: BSZ04_20545.
Step 5: Acetyl-CoA + Glyoxylate <=> (S)-Malate. (S)-Malate + CoA <=> Acetyl-CoA + H2O + Glyoxylate (R00472, EC 2.3.3.9). Catalysed by malate synthase: BSZ04_20550.
Step 6: (S)-Malate <=> Oxaloacetate. Reaction R00342 (BSZ04_21650), as in step 10 of reaction sequence 6.

## Reaction sequence 29 (genes listed for only part of it)
Step 1: AMP <=> IMP. Reaction R00181. No gene is listed for this step.
Step 2: IMP <=> Inosine. IMP + H2O <=> Inosine + Orthophosphate (R01126, EC 3.1.3.5). Catalysed by 5'-nucleotidase: BSZ04_08580; 5'/3'-nucleotidase: BSZ04_10685; 5'-nucleotidase / UDP-sugar diphosphatase: ushA (BSZ04_13855), ushA (BSZ04_19680).
Step 3: From the substrate of step 1: AMP <=> Adenosine. AMP + H2O <=> Adenosine + Orthophosphate (R00183, EC 3.1.3.5). Catalysed by 5'-nucleotidase: BSZ04_08580; 5'/3'-nucleotidase: BSZ04_10685; 5'-nucleotidase / UDP-sugar diphosphatase: ushA.
Step 4: Adenosine <=> Inosine. Adenosine + H2O <=> Inosine + Ammonia (R01560, EC 3.5.4.4). Catalysed by adenosine deaminase: BSZ04_22770; purine-nucleoside/S-methyl-5'-thioadenosine phosphorylase / adenosine deaminase: BSZ04_20710.
Step 5: Inosine <=> Hypoxanthine. Inosine + Orthophosphate <=> Hypoxanthine + alpha-D-Ribose 1-phosphate (R01863, EC 2.4.2.1). Catalysed by purine-nucleoside phosphorylase: BSZ04_02435, BSZ04_11340, BSZ04_16610; purine-nucleoside/S-methyl-5'-thioadenosine phosphorylase / adenosine deaminase: BSZ04_20710; purine/pyrimidine-nucleoside phosphorylase: BSZ04_04465.
Step 6: Hypoxanthine <=> Xanthine. Hypoxanthine + NAD+ + H2O <=> Xanthine + NADH + H+ (R01768, EC 1.17.1.4). Catalysed by xanthine dehydrogenase small subunit: BSZ04_16565; xanthine dehydrogenase large subunit: BSZ04_16570.
Step 7: Xanthine <=> Urate. Xanthine + NAD+ + H2O <=> Urate + NADH + H+ (R02103, EC 1.17.1.4). Catalysed by xanthine dehydrogenase small subunit: BSZ04_16565; xanthine dehydrogenase large subunit: BSZ04_16570.

## Reaction sequence 30
Step 1: L-Glutamate <=> N-Acetyl-L-glutamate. Acetyl-CoA + L-Glutamate <=> CoA + N-Acetyl-L-glutamate (R00259, EC 2.3.1.1). Catalysed by argininosuccinate lyase / amino-acid N-acetyltransferase: BSZ04_09580; amino-acid N-acetyltransferase: BSZ04_11660; N-acetylglutamate synthase: BSZ04_17510.
Step 2: N-Acetyl-L-glutamate <=> N-Acetyl-L-glutamate 5-phosphate. ATP + N-Acetyl-L-glutamate <=> ADP + N-Acetyl-L-glutamate 5-phosphate (R02649, EC 2.7.2.8). Catalysed by acetylglutamate kinase: BSZ04_09570.
Step 3: N-Acetyl-L-glutamate 5-phosphate <=> N-Acetyl-L-glutamate 5-semialdehyde. N-Acetyl-L-glutamate 5-semialdehyde + Orthophosphate + NADP+ <=> N-Acetyl-L-glutamate 5-phosphate + NADPH + H+ (R03443, EC 1.2.1.38). Catalysed by N-acetyl-gamma-glutamyl-phosphate reductase: BSZ04_09565.
Step 4: N-Acetyl-L-glutamate 5-semialdehyde <=> N-Acetylornithine. N-Acetylornithine + 2-Oxoglutarate <=> N-Acetyl-L-glutamate 5-semialdehyde + L-Glutamate (R02283, EC 2.6.1.11). Catalysed by acetylornithine/N-succinyldiaminopimelate aminotransferase: BSZ04_09385.
Step 5: N-Acetylornithine <=> L-Ornithine. N-Acetylornithine + H2O <=> Acetate + L-Ornithine (R00669, EC 3.5.1.16). Catalysed by acetylornithine deacetylase: BSZ04_09560.

## Reaction sequence 31
Step 1: IMP <=> Xanthosine 5'-phosphate. IMP + NAD+ + H2O <=> Xanthosine 5'-phosphate + NADH + H+ (R01130, EC 1.1.1.205). Catalysed by IMP dehydrogenase: BSZ04_20375.
Step 2: Xanthosine 5'-phosphate <=> GMP. ATP + Xanthosine 5'-phosphate + Ammonia <=> AMP + Diphosphate + GMP (R01230, EC 6.3.5.2). Catalysed by GMP synthase (glutamine-hydrolysing): BSZ04_20370. Alternatively: ATP + Xanthosine 5'-phosphate + L-Glutamine + H2O <=> AMP + Diphosphate + GMP + L-Glutamate (R01231, EC 6.3.5.2). Catalysed by GMP synthase (glutamine-hydrolysing): BSZ04_20370.
Step 3: GMP <=> GDP. ATP + GMP <=> ADP + GDP (R00332, EC 2.7.4.8). Catalysed by guanylate kinase: BSZ04_22540.
Step 4: GDP <=> GTP. ATP + GDP <=> ADP + GTP (R00330, EC 2.7.4.6). Catalysed by nucleoside-diphosphate kinase: BSZ04_20435.

## Reaction sequence 32
Step 1: UMP <=> UDP. ATP + UMP <=> ADP + UDP (R00158, EC 2.7.4.22). Catalysed by uridylate kinase: BSZ04_11930.
Step 2: UDP <=> UTP. ATP + UDP <=> ADP + UTP (R00156, EC 2.7.4.6). Catalysed by nucleoside-diphosphate kinase: BSZ04_20435.
Step 3: UTP <=> CTP. ATP + UTP + Ammonia <=> ADP + Orthophosphate + CTP (R00571, EC 6.3.4.2). Catalysed by CTP synthase: BSZ04_10655. Alternatively: ATP + UTP + L-Glutamine + H2O <=> ADP + Orthophosphate + CTP + L-Glutamate (R00573, EC 6.3.4.2). Catalysed by CTP synthase: BSZ04_10655.
Step 4: CTP <=> CDP. ATP + CDP <=> ADP + CTP (R00570, EC 2.7.4.6). Catalysed by nucleoside-diphosphate kinase: BSZ04_20435.

## Reaction sequence 33
Step 1: L-Aspartate <=> 4-Phospho-L-aspartate. Reaction R00480 (BSZ04_09815, BSZ04_10730, BSZ04_15285, BSZ04_21020, BSZ04_09540), as in step 1 of reaction sequence 10.
Step 2: 4-Phospho-L-aspartate <=> L-Aspartate 4-semialdehyde. Reaction R02291 (BSZ04_12560, BSZ04_12835), as in step 2 of reaction sequence 10.

Name of this pathway: Metabolic pathways - Vibrio rotiferianus
KEGG pathway vro01100
